46867.0 (lanl/friendlyNets): Reactions with no subsystem (part 1 of 2)
Organism: Clostridium chauvoei
249 reactions and 174 genes.

1. DNA replication (rxn13783_c0)
   -> DNA replication  (cytosol)
   Genes: (topA and dnaA and (BTM20_RS01900 or BTM20_RS08585 or BTM20_RS13380) and BTM20_RS02105 and scpB and WP_021876892.1 and BTM20_RS00745 and priA and holA and gyrA and BTM20_RS07900 and dnaN and smc and BTM20_RS00960 and dnaX) or dnaG or BTM20_RS06830

2. biomass (bio1)
   0.00719528 Mn2+ + 0.00309563 glycerol teichoic acid (n=45), linked, unsubstituted + 0.0251172 Phosphatidylglycerol dioctadecanoyl + 0.00309563 Stearoyllipoteichoic acid (n=24), linked, glucose substituted + 0.00719528 Heme + 0.0251172 Stearoylcardiolipin (B. subtilis) + 0.00309563 glycerol teichoic acid (n=45), linked, D-ala substituted + 0.00309563 tcam + 0.00309563 Stearoyllipoteichoic acid (n=24), linked, D-alanine substituted + 0.00309563 glycerol teichoic acid (n=45), linked, glucose substituted + 0.0116907 dGTP + 0.00719528 S-Adenosyl-L-methionine + 0.409331 Glycine + 0.176189 L-Phenylalanine + RNA transcription + Protein biosynthesis + 0.00719528 Siroheme + 0.161028 L-Proline + 0.00719528 Calomide + 0.00719528 Tetrahydrofolate + 0.00719528 FAD + 0.0544956 L-Tryptophan + 0.0151845 TTP + 0.0424026 GTP + 0.11104 L-Tyrosine + 0.186842 L-Threonine + 0.00309563 Stearoyllipoteichoic acid (n=24), linked, unsubstituted + 0.267561 L-Alanine + 0.00719528 Sulfate + 0.0261242 CTP + 0.261005 L-Glutamine + 0.0251172 phosphatidylethanolamine dioctadecanoyl + 41.2914 ATP + 0.00719528 NADP + 0.056954 L-Cysteine + 0.00719528 Fe2+ + 0.00719528 BIOT + 0.193398 L-Arginine + 0.00719528 Putrescine + 0.34746 L-Leucine + 0.00719528 UDP-N-acetylglucosamine + 0.00719528 CoA + 0.00719528 ACP + 0.00719528 Spermidine + 0.00309563 Stearoyllipoteichoic acid (n=24), linked, N-acetyl-D-glucosamine + 0.148326 L-Aspartate + 0.00719528 TPP + 0.00719528 Mg + 0.00309563 Bactoprenyl diphosphate + 0.00719528 NAD + DNA replication + 0.261005 L-Glutamate + 0.00309563 Peptidoglycan polymer (n subunits) + 0.0151845 dATP + 0.00719528 FMN + 0.00719528 Ca2+ + 0.00719528 K+ + 0.216753 L-Serine + 0.00719528 GSH + 0.00719528 Zn2+ + 0.00719528 Menaquinone 8 + 0.307716 L-Valine + 0.148326 L-Asparagine + 41.257 H+ + 0.0819482 L-Histidine + 0.113498 L-Methionine + 0.00719528 Cl- + 0.0116907 dCTP + 0.00719528 Riboflavin + 0.270429 L-Isoleucine + 0.0282247 UTP + 0.00719528 5-Methyltetrahydrofolate + 0.00719528 fe3 + 0.323695 L-Lysine + 0.00719528 10-Formyltetrahydrofolate + 0.00719528 Ubiquinone-8 + 0.00719528 Co2+ + 0.00719528 Cu2+ + 0.00719528 Pyridoxal phosphate + 0.00719528 2-Demethylmenaquinone 8 -> Biomass + 0.00719528 Cobinamide + 41.2498 Phosphate + 0.00719528 apo-ACP + 0.00719528 Dimethylbenzimidazole + 41.257 ADP + 0.0123825 Peptidoglycan polymer (n-1 subunits) + 45.354 H2O + 0.184897 PPi  (cytosol)

3. Peptidoglycan subunit synthesis (rxn10199_c0)
   Peptidoglycan polymer (n-1 subunits) + Undecaprenyl-diphospho-N-acetylmuramoyl--N-acetylglucosamine-L-ala-D-glu-meso-2-6-diaminopimeloyl-D-ala-D-ala <-> Bactoprenyl diphosphate + Peptidoglycan polymer (n subunits)  (cytosol)
   Genes: BTM20_RS09055

4. Teichoic acid (glucose substituted) export (rxn10195_c0), EC 3.6.3.40
   Prenol-45n teichoic acid-glucose substituted + Peptidoglycan polymer (n-1 subunits) -> H+ + Undecaprenylphosphate + glycerol teichoic acid (n=45), linked, glucose substituted  (cytosol)

5. Teichoic acid (unsubstituted) export (rxn10194_c0), EC 3.6.3.40
   Prenol-45n teichoic acid + Peptidoglycan polymer (n-1 subunits) -> H+ + Undecaprenylphosphate + glycerol teichoic acid (n=45), linked, unsubstituted  (cytosol)

6. Teichoic acid (D-alanine substituted) export (rxn10196_c0), EC 3.6.3.40
   Prenol-45n teichoic acid-alanine substituted + Peptidoglycan polymer (n-1 subunits) -> H+ + Undecaprenylphosphate + glycerol teichoic acid (n=45), linked, D-ala substituted  (cytosol)

7. aminopeptidase (rxn12637_c0), EC 3.4.13.18
   gly-asp-L + H2O <-> L-Aspartate + Glycine  (cytosol)
   Genes: iadA or iadA or WP_021874993.1 or map or BTM20_RS00660 or WP_079481020.1

8. Gly-Phe aminopeptidase (rxn12846_c0), EC 3.4.11.2
   Gly-Phe + H2O <-> L-Phenylalanine + Glycine  (cytosol)
   Genes: iadA or iadA or WP_021874993.1 or map or BTM20_RS00660 or WP_079481020.1

9. aminopeptidase (rxn12641_c0), EC 3.4.13.18
   H2O + L-alanylglycine <-> L-Alanine + Glycine  (cytosol)
   Genes: iadA or iadA or WP_021874993.1 or map or BTM20_RS00660 or WP_079481020.1

10. Gly-Try aminopeptidase (rxn12847_c0), EC 3.4.11.2
   Gly-Tyr + H2O <-> L-Tyrosine + Glycine  (cytosol)
   Genes: iadA or iadA or WP_021874993.1 or map or BTM20_RS00660 or WP_079481020.1

11. aminopeptidase (rxn12646_c0), EC 3.4.13.18
   Gly-Gln + H2O <-> Glycine + L-Glutamine  (cytosol)
   Genes: iadA or iadA or WP_021874993.1 or map or BTM20_RS00660 or WP_079481020.1

12. Gly-Cys aminopeptidase (rxn12844_c0), EC 3.4.11.2
   Gly-Cys + H2O <-> Glycine + L-Cysteine  (cytosol)
   Genes: iadA or iadA or WP_021874993.1 or map or BTM20_RS00660 or WP_079481020.1

13. methionyl aminopeptidase (rxn12634_c0)
   gly-glu-L + H2O <-> L-Glutamate + Glycine  (cytosol)
   Genes: iadA or iadA or WP_021874993.1 or map or BTM20_RS00660 or WP_079481020.1

14. 10-Formyltetrahydrofolate:L-glutamate ligase (ADP-forming) (rxn01210_c0), EC 6.3.2.12, 6.3.2.17
   10-Formyltetrahydrofolate + ATP + L-Glutamate -> 10-Formyl-THF-L-glutamate + ADP + Phosphate + H+  (cytosol)
   Genes: BTM20_RS08630 and BTM20_RS08630

15. methionyl aminopeptidase (rxn12640_c0)
   H2O + ala-L-glu-L <-> L-Glutamate + L-Alanine  (cytosol)
   Genes: iadA or iadA or WP_021874993.1 or map or BTM20_RS00660 or WP_079481020.1

16. methionyl aminopeptidase (rxn12644_c0)
   H2O + ala-L-Thr-L <-> L-Threonine + L-Alanine  (cytosol)
   Genes: iadA or iadA or WP_021874993.1 or map or BTM20_RS00660 or WP_079481020.1

17. aminopeptidase (rxn12639_c0), EC 3.4.13.18
   Ala-Gln + H2O <-> L-Alanine + L-Glutamine  (cytosol)
   Genes: iadA or iadA or WP_021874993.1 or map or BTM20_RS00660 or WP_079481020.1

18. aminopeptidase (rxn12633_c0), EC 3.4.13.18
   H2O + ala-L-asp-L <-> L-Alanine + L-Aspartate  (cytosol)
   Genes: iadA or iadA or WP_021874993.1 or map or BTM20_RS00660 or WP_079481020.1

19. aminopeptidase (rxn12642_c0), EC 3.4.13.18
   Ala-His + H2O <-> L-Histidine + L-Alanine  (cytosol)
   Genes: iadA or iadA or WP_021874993.1 or map or BTM20_RS00660 or WP_079481020.1

20. methionyl aminopeptidase (rxn12636_c0)
   met-L-ala-L + H2O + H+ <-> L-Alanine + L-Methionine  (cytosol)
   Genes: iadA or iadA or WP_021874993.1 or map or BTM20_RS00660 or WP_079481020.1

21. UDP-N-acetylmuramate-alanine ligase (rxn11251_c0)
   ATP + L-Alanine + UDP-MurNAc -> H2O + ADP + Phosphate + UDP-N-acetylmuramoyl-L-alanine  (cytosol)

22. aminopeptidase (rxn12635_c0), EC 3.4.13.18
   H2O + Gly-Met <-> Glycine + L-Methionine  (cytosol)
   Genes: iadA or iadA or WP_021874993.1 or map or BTM20_RS00660 or WP_079481020.1

23. Gly-Leu aminopeptidase (rxn12845_c0), EC 3.4.11.2
   Gly-Leu + H2O <-> Glycine + L-Leucine  (cytosol)
   Genes: iadA or iadA or WP_021874993.1 or map or BTM20_RS00660 or WP_079481020.1

24. methionyl aminopeptidase (rxn12645_c0)
   H2O + gly-asn-L <-> Glycine + L-Asparagine  (cytosol)
   Genes: iadA or iadA or WP_021874993.1 or map or BTM20_RS00660 or WP_079481020.1

25. Lysophospholipase L1 (2-acylglycerophosphoethanolamine, n-C16:1) (periplasm) (rxn08807_c0), EC 3.1.1.5
   1-Acyl-sn-glycero-3-phosphoethanolamine hexadec-9-enoyl + H2O <-> Glycerophosphoethanolamine + hexadecenoate + H+  (cytosol)
   Genes: BTM20_RS09410

26. Lysophospholipase L2 (2-acylglycerophosphoethanolamine, n-C12:0) (rxn08838_c0), EC 3.1.1.5
   2-Acyl-sn-glycero-3-phosphoethanolamine dodecanoyl + H2O <-> H+ + Glycerophosphoethanolamine + ddca  (cytosol)
   Genes: BTM20_RS09410

27. Lysophospholipase L1 (2-acylglycerophosphoethanolamine, n-C18:1) (periplasm) (rxn08809_c0), EC 3.1.1.5
   L-2-Lysophosphatidylethanolamine + H2O <-> H+ + Glycerophosphoethanolamine + octadecenoate  (cytosol)
   Genes: BTM20_RS09410

28. Lysophospholipase L2 (2-acylglycerophosphoethanolamine, n-C16:0) (rxn08841_c0), EC 3.1.1.5
   2-Acyl-sn-glycero-3-phosphoethanolamine (n-C16:0) + H2O <-> Palmitate + H+ + Glycerophosphoethanolamine  (cytosol)
   Genes: BTM20_RS09410

29. Lysophospholipase L1 (2-acylglycerophosphotidate, n-C16:0) (periplasm) (rxn08799_c0), EC 3.1.1.5
   1-hexadecanoyl-sn-glycerol 3-phosphate + H2O <-> 2 H+ + Glycerol-3-phosphate + Palmitate  (cytosol)
   Genes: BTM20_RS09410

30. isopentadecanoyl-CDPdiacylglycerol:sn-glycerol-3-phosphate 3-phosphatidyltransferase (rxn10262_c0), EC 2.7.8.5
   Glycerol-3-phosphate + CDP-1,2-diisopentadecanoylglycerol <-> Diisopentadecanoylphosphatidylglycerophosphate + CMP  (cytosol)
   Genes: pgsA

31. Lysophospholipase L2 (2-acylglycerophosphotidate, n-C12:0) (rxn08817_c0), EC 3.1.1.5
   2-dodecanoyl-sn-glycerol 3-phosphate + H2O <-> ddca + 2 H+ + Glycerol-3-phosphate  (cytosol)
   Genes: BTM20_RS09410

32. Lysophospholipase L1 (2-acylglycerophosphotidate, n-C12:0) (periplasm) (rxn08796_c0), EC 3.1.1.5
   1-dodecanoyl-sn-glycerol 3-phosphate + H2O <-> H+ + Glycerol-3-phosphate + ddca  (cytosol)
   Genes: BTM20_RS09410

33. Lysophospholipase L2 (2-acylglycerophosphotidate, n-C18:1) (rxn08823_c0), EC 3.1.1.5
   2-octadec-11-enoyl-sn-glycerol 3-phosphate + H2O <-> octadecenoate + 2 H+ + Glycerol-3-phosphate  (cytosol)
   Genes: BTM20_RS09410

34. Lysophospholipase L1 (2-acylglycerophosphotidate, n-C18:1) (periplasm) (rxn08802_c0), EC 3.1.1.5
   1-octadec-11-enoyl-sn-glycerol 3-phosphate + H2O <-> 2 H+ + Glycerol-3-phosphate + octadecenoate  (cytosol)
   Genes: BTM20_RS09410

35. anteisopentadecanoyl-CDPdiacylglycerol:sn-glycerol-3-phosphate 3-phosphatidyltransferase (rxn10263_c0), EC 2.7.8.5
   Glycerol-3-phosphate + CDP-1,2-dianteisopentadecanoylglycerol <-> Dianteisopentadecanoylphosphatidylglycerophosphate + CMP  (cytosol)
   Genes: pgsA

36. Phosphatidylglycerol synthase (n-C16:0) (rxn09111_c0), EC 2.7.8.5
   CDP-1,2-dihexadecanoylglycerol + Glycerol-3-phosphate <-> Phosphatidylglycerophosphate dihexadecanoyl + CMP  (cytosol)
   Genes: pgsA

37. Phosphatidylglycerol synthase (n-C18:1) (rxn09114_c0), EC 2.7.8.5
   CDP-1,2-dioctadec-11-enoylglycerol + Glycerol-3-phosphate <-> Phosphatidylglycerophosphate dioctadec-11-enoyl + CMP  (cytosol)
   Genes: pgsA

38. Lysophospholipase L2 (2-acylglycerophosphotidate, n-C18:0) (rxn08822_c0), EC 3.1.1.5
   2-octadecanoyl-sn-glycerol 3-phosphate + H2O <-> ocdca + 2 H+ + Glycerol-3-phosphate  (cytosol)
   Genes: BTM20_RS09410

39. Lysophospholipase L1 (2-acylglycerophosphotidate, n-C18:0) (periplasm) (rxn08801_c0), EC 3.1.1.5
   1-octadecanoyl-sn-glycerol 3-phosphate + H2O <-> H+ + Glycerol-3-phosphate + ocdca  (cytosol)
   Genes: BTM20_RS09410

40. isohexadecanoyl-CDPdiacylglycerol:sn-glycerol-3-phosphate 3-phosphatidyltransferase (rxn10264_c0), EC 2.7.8.5
   Glycerol-3-phosphate + CDP-1,2-diisohexadecanoylglycerol <-> Diisohexadecanoylphosphatidylglycerophosphate + CMP  (cytosol)
   Genes: pgsA

41. Lysophospholipase L2 (2-acylglycerophosphotidate, n-C16:1) (rxn08821_c0), EC 3.1.1.5
   2-hexadec-9-enoyl-sn-glycerol 3-phosphate + H2O <-> 2 H+ + Glycerol-3-phosphate + hexadecenoate  (cytosol)
   Genes: BTM20_RS09410

42. glycerol-3-phosphate acyltransferase (C12:0) (rxn08546_c0), EC 2.3.1.15
   Glycerol-3-phosphate + Dodecanoyl-ACP -> ACP + 1-dodecanoyl-sn-glycerol 3-phosphate  (cytosol)
   Genes: acpP or acpP

43. acyl-[acyl-carrier-protein] synthetase  (n-C16:1) (rxn08017_c0), EC 6.2.1.20
   ATP + ACP + hexadecenoate -> Hexadecenoyl-ACP + PPi + AMP + 2 H+  (cytosol)
   Genes: acpP or acpP

44. laurate-[acyl-carrier-protein] ligase (rxn08020_c0), EC 6.2.1.20
   ATP + ddca + ACP -> PPi + AMP + H+ + Dodecanoyl-ACP  (cytosol)
   Genes: acpP or acpP

45. acyl-[acyl-carrier-protein] synthetase  (n-C14:1) (rxn08015_c0), EC 6.2.1.20
   ATP + ACP + tetradecenoate -> PPi + AMP + 2 H+ + Tetradecenoyl-ACP  (cytosol)
   Genes: acpP or acpP

46. glycerol-3-phosphate acyltransferase (C14:1) (rxn08548_c0), EC 2.3.1.15
   Tetradecenoyl-ACP + 2 H+ + Glycerol-3-phosphate -> ACP + 1-tetradec-7-enoyl-sn-glycerol 3-phosphate  (cytosol)
   Genes: acpP or acpP

47. Lysophospholipase L1 (2-acylglycerophosphotidate, n-C14:1) (periplasm) (rxn08798_c0), EC 3.1.1.5
   1-tetradec-7-enoyl-sn-glycerol 3-phosphate + H2O -> tetradecenoate + 2 H+ + Glycerol-3-phosphate  (cytosol)
   Genes: BTM20_RS09410

48. Phosphatidylglycerol synthase (n-C18:0) (rxn09113_c0), EC 2.7.8.5
   Glycerol-3-phosphate + CDP-1,2-dioctadecanoylglycerol <-> Phosphatidylglycerophosphate dioctadecanoyl + CMP  (cytosol)
   Genes: pgsA

49. phosphatidylglycerol phosphate phosphatase (n-C18:0) (rxn09106_c0), EC 3.1.3.27
   H2O + Phosphatidylglycerophosphate dioctadecanoyl -> Phosphate + H+ + Phosphatidylglycerol dioctadecanoyl  (cytosol)

50. stearoyl-cardiolipin synthase (rxn10336_c0)
   2 Phosphatidylglycerol dioctadecanoyl -> Glycerol + Stearoylcardiolipin (B. subtilis)  (cytosol)

51. Lysophospholipase L2 (2-acylglycerophosphotidate, n-C16:0) (rxn08820_c0), EC 3.1.1.5
   2-hexadecanoyl-sn-glycerol 3-phosphate + H2O <-> 2 H+ + Glycerol-3-phosphate + Palmitate  (cytosol)
   Genes: BTM20_RS09410

52. Phosphatidylglycerol synthase (n-C14:1) (rxn09110_c0), EC 2.7.8.5
   Glycerol-3-phosphate + CDP-1,2-ditetradec-7-enoylglycerol <-> Phosphatidylglycerophosphate ditetradec-7-enoyl + CMP  (cytosol)
   Genes: pgsA

53. Lysophospholipase L2 (2-acylglycerophosphotidate, n-C14:0) (rxn08818_c0), EC 3.1.1.5
   2-tetradecanoyl-sn-glycerol 3-phosphate + H2O <-> 2 H+ + Glycerol-3-phosphate + Myristic acid  (cytosol)
   Genes: BTM20_RS09410

54. Glycerophosphodiester phosphodiesterase (Glycerophosphoserine) (rxn08668_c0), EC 3.1.4.46
   Glycerophosphoserine + H2O <-> L-Serine + H+ + Glycerol-3-phosphate  (cytosol)
   Genes: BTM20_RS04320 or BTM20_RS11210

55. isohexadecanoyl-CDPdiacylglycerol-serine O-phosphatidyltransferase (rxn10231_c0), EC 2.7.8.8
   CDP-1,2-diisohexadecanoylglycerol + L-Serine -> Diisohexadecanoylphosphatidylserine + CMP + 2 H+  (cytosol)
   Genes: pssA

56. isohexadecanoyl-phosphatidylserine decarboxylase (rxn10237_c0), EC 4.1.1.65
   2 H+ + Diisohexadecanoylphosphatidylserine -> Diisohexadecanoylphosphatidylethanolamine + CO2  (cytosol)
   Genes: BTM20_RS00200

57. isotetradecanoyl-CDPdiacylglycerol-serine O-phosphatidyltransferase (rxn10228_c0), EC 2.7.8.8
   CDP-1,2-diisotetradecanoylglycerol + L-Serine -> Diisotetradecanoylphosphatidylserine + CMP + 2 H+  (cytosol)
   Genes: pssA

58. isotetradecanoyl-phosphatidylserine decarboxylase (rxn10234_c0), EC 4.1.1.65
   2 H+ + Diisotetradecanoylphosphatidylserine -> Diisotetradecanoylphosphatidylethanolamine + CO2  (cytosol)
   Genes: BTM20_RS00200

59. Phosphatidylserine syntase (n-C14:0) (rxn09206_c0), EC 2.7.8.8
   CDP-1,2-ditetradecanoylglycerol + L-Serine -> phosphatidylserine ditetradecanoyl + CMP + 2 H+  (cytosol)
   Genes: pssA

60. Phosphatidylserine decarboxylase (n-C14:0) (rxn09198_c0), EC 4.1.1.65
   2 H+ + phosphatidylserine ditetradecanoyl -> phosphatidylethanolamine ditetradecanoyl + CO2  (cytosol)
   Genes: BTM20_RS00200

61. Phosphatidylserine syntase (n-C16:1) (rxn09209_c0), EC 2.7.8.8
   CDP-1,2-dihexadec-9-enoylglycerol + L-Serine -> phosphatidylserine dihexadec-9-enoyl + CMP + 2 H+  (cytosol)
   Genes: pssA

62. Phosphatidylserine decarboxylase (n-C16:1) (rxn09201_c0), EC 4.1.1.65
   2 H+ + phosphatidylserine dihexadec-9-enoyl -> phosphatidylethanolamine dihexadec-9enoyl + CO2  (cytosol)
   Genes: BTM20_RS00200

63. anteisopentadecanoyl-CDPdiacylglycerol-serine O-phosphatidyltransferase (rxn10230_c0), EC 2.7.8.8
   CDP-1,2-dianteisopentadecanoylglycerol + L-Serine -> Dianteisopentadecanoylphosphatidylserine + CMP + 2 H+  (cytosol)
   Genes: pssA

64. anteisopentadecanoyl-phosphatidylserine decarboxylase (rxn10236_c0), EC 4.1.1.65
   2 H+ + Dianteisopentadecanoylphosphatidylserine -> Dianteisopentadecanoylphosphatidylethanolamine + CO2  (cytosol)
   Genes: BTM20_RS00200

65. anteisoheptadecanoyl-CDPdiacylglycerol-serine O-phosphatidyltransferase (rxn10227_c0), EC 2.7.8.8
   CDP-1,2-dianteisoheptadecanoylglycerol + L-Serine -> Dianteisoheptadecanoylphosphatidylserine + CMP + 2 H+  (cytosol)
   Genes: pssA

66. anteisoheptadecanoyl-phosphatidylserine decarboxylase (rxn10233_c0), EC 4.1.1.65
   2 H+ + Dianteisoheptadecanoylphosphatidylserine -> Dianteisoheptadecanoylphosphatidylethanolamine + CO2  (cytosol)
   Genes: BTM20_RS00200

67. Phosphatidylserine syntase (n-C18:0) (rxn09210_c0), EC 2.7.8.8
   L-Serine + CDP-1,2-dioctadecanoylglycerol -> CMP + 2 H+ + phosphatidylserine dioctadecanoyl  (cytosol)
   Genes: pssA

68. Phosphatidylserine decarboxylase (n-C18:0) (rxn09202_c0), EC 4.1.1.65
   phosphatidylserine dioctadecanoyl + 2 H+ -> phosphatidylethanolamine dioctadecanoyl + CO2  (cytosol)
   Genes: BTM20_RS00200

69. Phosphatidylserine syntase (n-C12:0) (rxn09205_c0), EC 2.7.8.8
   L-Serine + CDP-1,2-didodecanoylglycerol -> CMP + 2 H+ + phosphatidylserine didodecanoyl  (cytosol)
   Genes: pssA

70. Phosphatidylserine decarboxylase (n-C12:0) (rxn09197_c0), EC 4.1.1.65
   phosphatidylserine didodecanoyl + 2 H+ -> phosphatidylethanolamine didodecanoyl + CO2  (cytosol)
   Genes: BTM20_RS00200

71. isopentadecanoyl-CDPdiacylglycerol-serine O-phosphatidyltransferase (rxn10229_c0), EC 2.7.8.8
   L-Serine + CDP-1,2-diisopentadecanoylglycerol -> CMP + 2 H+ + Diisopentadecanoylphosphatidylserine  (cytosol)
   Genes: pssA

72. isopentadecanoyl-phosphatidylserine decarboxylase (rxn10235_c0), EC 4.1.1.65
   Diisopentadecanoylphosphatidylserine + 2 H+ -> Diisopentadecanoylphosphatidylethanolamine + CO2  (cytosol)
   Genes: BTM20_RS00200

73. isoheptadecanoyl-CDPdiacylglycerol-serine O-phosphatidyltransferase (rxn10226_c0), EC 2.7.8.8
   CDP-1,2-diisoheptadecanoylglycerol + L-Serine -> Diisoheptadecanoylphosphatidylserine + CMP + 2 H+  (cytosol)
   Genes: pssA

74. isoheptadecanoyl-phosphatidylserine decarboxylase (rxn10232_c0), EC 4.1.1.65
   2 H+ + Diisoheptadecanoylphosphatidylserine -> Diisoheptadecanoylphosphatidylethanolamine + CO2  (cytosol)
   Genes: BTM20_RS00200

75. Phosphatidylserine syntase (n-C18:1) (rxn09211_c0), EC 2.7.8.8
   L-Serine + CDP-1,2-dioctadec-11-enoylglycerol -> phosphatidylserine dioctadec-11-enoyl + CMP + 2 H+  (cytosol)
   Genes: pssA

76. Phosphatidylserine decarboxylase (n-C18:1) (rxn09203_c0), EC 4.1.1.65
   2 H+ + phosphatidylserine dioctadec-11-enoyl -> phosphatidylethanolamine dioctadec-11-enoyl + CO2  (cytosol)
   Genes: BTM20_RS00200

77. Phosphatidylserine syntase (n-C14:1) (rxn09207_c0), EC 2.7.8.8
   L-Serine + CDP-1,2-ditetradec-7-enoylglycerol -> CMP + 2 H+ + phosphatidylserine ditetradec-7-enoyl  (cytosol)
   Genes: pssA

78. Phosphatidylserine decarboxylase (n-C14:1) (rxn09199_c0), EC 4.1.1.65
   phosphatidylserine ditetradec-7-enoyl + 2 H+ -> phosphatidylethanolamine ditetradec-7-enoyl + CO2  (cytosol)
   Genes: BTM20_RS00200

79. Phosphatidylserine syntase (n-C16:0) (rxn09208_c0), EC 2.7.8.8
   L-Serine + CDP-1,2-dihexadecanoylglycerol -> CMP + 2 H+ + phosphatidylserine dihexadecanoyl  (cytosol)
   Genes: pssA

80. Phosphatidylserine decarboxylase (n-C16:0) (rxn09200_c0), EC 4.1.1.65
   phosphatidylserine dihexadecanoyl + 2 H+ -> phosphatidylethanolamine dihexadecanoyl + CO2  (cytosol)
   Genes: BTM20_RS00200

81. anteisoheptadecanoyl-CDPdiacylglycerol:sn-glycerol-3-phosphate 3-phosphatidyltransferase (rxn10260_c0), EC 2.7.8.5
   Glycerol-3-phosphate + CDP-1,2-dianteisoheptadecanoylglycerol <-> Dianteisoheptadecanoylphosphatidylglycerophosphate + CMP  (cytosol)
   Genes: pgsA

82. Phosphatidylglycerol synthase (n-C14:0) (rxn09109_c0), EC 2.7.8.5
   Glycerol-3-phosphate + CDP-1,2-ditetradecanoylglycerol <-> Phosphatidylglycerophosphate ditetradecanoyl + CMP  (cytosol)
   Genes: pgsA

83. isoheptadecanoyl-CDPdiacylglycerol:sn-glycerol-3-phosphate 3-phosphatidyltransferase (rxn10259_c0), EC 2.7.8.5
   Glycerol-3-phosphate + CDP-1,2-diisoheptadecanoylglycerol <-> Diisoheptadecanoylphosphatidylglycerophosphate + CMP  (cytosol)
   Genes: pgsA

84. glycerol-3-phosphate acyltransferase (C16:0) (rxn08549_c0), EC 2.3.1.15
   Palmitoyl-ACP + 2 H+ + Glycerol-3-phosphate -> ACP + 1-hexadecanoyl-sn-glycerol 3-phosphate  (cytosol)
   Genes: acpP or acpP

85. Lysophospholipase L1 (2-acylglycerophosphotidate, n-C16:1) (periplasm) (rxn08800_c0), EC 3.1.1.5
   1-hexadec-9-enoyl-sn-glycerol 3-phosphate + H2O <-> 2 H+ + Glycerol-3-phosphate + hexadecenoate  (cytosol)
   Genes: BTM20_RS09410

86. isotetradecanoyl-CDPdiacylglycerol:sn-glycerol-3-phosphate 3-phosphatidyltransferase (rxn10261_c0), EC 2.7.8.5
   Glycerol-3-phosphate + CDP-1,2-diisotetradecanoylglycerol <-> Diisotetradecanoylphosphatidylglycerophosphate + CMP  (cytosol)
   Genes: pgsA

87. Lysophospholipase L1 (2-acylglycerophosphotidate, n-C14:0) (periplasm) (rxn08797_c0), EC 3.1.1.5
   H2O + 1-tetradecanoyl-sn-glycerol 3-phosphate <-> H+ + Glycerol-3-phosphate + Myristic acid  (cytosol)
   Genes: BTM20_RS09410

88. Phosphatidylglycerol synthase (n-C12:0) (rxn09108_c0), EC 2.7.8.5
   Glycerol-3-phosphate + CDP-1,2-didodecanoylglycerol <-> Phosphatidylglycerophosphate didodecanoyl + CMP  (cytosol)
   Genes: pgsA

89. Phosphatidylglycerol synthase (n-C16:1) (rxn09112_c0), EC 2.7.8.5
   Glycerol-3-phosphate + CDP-1,2-dihexadec-9-enoylglycerol <-> Phosphatidylglycerophosphate dihexadec-9-enoyl + CMP  (cytosol)
   Genes: pgsA

90. Lysophospholipase L2 (2-acylglycerophosphoethanolamine, n-C14:0) (rxn08839_c0), EC 3.1.1.5
   2-Acyl-sn-glycero-3-phosphoethanolamine tetradecanoyl + H2O <-> Myristic acid + H+ + Glycerophosphoethanolamine  (cytosol)
   Genes: BTM20_RS09410

91. Lysophospholipase L2 (2-acylglycerophosphoethanolamine, n-C18:1) (rxn08844_c0), EC 3.1.1.5
   2-Acyl-sn-glycero-3-phosphoethanolamine octadec-11-enoyl + H2O <-> H+ + Glycerophosphoethanolamine + octadecenoate  (cytosol)
   Genes: BTM20_RS09410

92. Lysophospholipase L2 (2-acylglycerophosphoethanolamine, n-C18:0) (rxn08843_c0), EC 3.1.1.5
   2-Acyl-sn-glycero-3-phosphoethanolamine (n-C18:0) + H2O <-> H+ + Glycerophosphoethanolamine + ocdca  (cytosol)
   Genes: BTM20_RS09410

93. Lysophospholipase L1 (2-acylglycerophosphoethanolamine, n-C14:0) (periplasm) (rxn08804_c0), EC 3.1.1.5
   1-Acyl-sn-glycero-3-phosphoethanolamine tetradecanoyl + H2O <-> H+ + Glycerophosphoethanolamine + Myristic acid  (cytosol)
   Genes: BTM20_RS09410

94. Lysophospholipase L1 (2-acylglycerophosphoethanolamine, n-C12:0) (periplasm) (rxn08803_c0), EC 3.1.1.5
   1-Acyl-sn-glycero-3-phosphoethanolamine dodecanoyl + H2O <-> H+ + Glycerophosphoethanolamine + ddca  (cytosol)
   Genes: BTM20_RS09410

95. Lysophospholipase L1 (2-acylglycerophosphoethanolamine, n-C16:0) (periplasm) (rxn08806_c0), EC 3.1.1.5
   1-Acyl-sn-glycero-3-phosphoethanolamine hexadecanoyl + H2O <-> H+ + Palmitate + Glycerophosphoethanolamine  (cytosol)
   Genes: BTM20_RS09410

96. Lysophospholipase L1 (2-acylglycerophosphoglycerol, n-C16:0) (periplasm) (rxn08813_c0), EC 3.1.1.5
   1-Acyl-sn-glycero-3-phosphoglycerol hexadecanoyl + H2O <-> H+ + Palmitate + Glycerophosphoglycerol  (cytosol)
   Genes: BTM20_RS09410

97. Lysophospholipase L2 (2-acylglycerophosphoglycerol, n-C16:0) (rxn08848_c0), EC 3.1.1.5
   2-Acyl-sn-glycero-3-phosphoglycerol hexadecanoyl + H2O <-> H+ + Palmitate + Glycerophosphoglycerol  (cytosol)
   Genes: BTM20_RS09410

98. Glycerophosphodiester phosphodiesterase (Glycerophosphoglycerol) (rxn08669_c0), EC 3.1.4.46
   Glycerophosphoglycerol + H2O -> Glycerol + H+ + Glycerol-3-phosphate  (cytosol)
   Genes: BTM20_RS04320 or BTM20_RS11210

99. Lysophospholipase L1 (2-acylglycerophosphoglycerol, n-C16:1) (periplasm) (rxn08814_c0), EC 3.1.1.5
   1-Acyl-sn-glycero-3-phosphoglycerol hexadec-9-enoyl + H2O <-> H+ + Glycerophosphoglycerol + hexadecenoate  (cytosol)
   Genes: BTM20_RS09410

100. Lysophospholipase L2 (2-acylglycerophosphoglycerol, n-C12:0) (rxn08845_c0), EC 3.1.1.5
   2-Acyl-sn-glycero-3-phosphoglycerol dodecanoyl + H2O <-> H+ + ddca + Glycerophosphoglycerol  (cytosol)
   Genes: BTM20_RS09410

101. Lysophospholipase L1 (2-acylglycerophosphoglycerol, n-C12:0) (periplasm) (rxn08810_c0), EC 3.1.1.5
   1-Acyl-sn-glycero-3-phosphoglycerol dodecanoyl + H2O <-> H+ + ddca + Glycerophosphoglycerol  (cytosol)
   Genes: BTM20_RS09410

102. Lysophospholipase L1 (2-acylglycerophosphoglycerol, n-C18:0) (periplasm) (rxn08815_c0), EC 3.1.1.5
   1-Acyl-sn-glycero-3-phosphoglycerol octadecanoyl + H2O <-> H+ + ocdca + Glycerophosphoglycerol  (cytosol)
   Genes: BTM20_RS09410

103. Lysophospholipase L2 (2-acylglycerophosphoglycerol, n-C18:0) (rxn08850_c0), EC 3.1.1.5
   2-Acyl-sn-glycero-3-phosphoglycerol octadecanoyl + H2O <-> H+ + ocdca + Glycerophosphoglycerol  (cytosol)
   Genes: BTM20_RS09410

104. Lysophospholipase L1 (2-acylglycerophosphoglycerol, n-C14:1) (periplasm) (rxn08812_c0), EC 3.1.1.5
   1-Acyl-sn-glycero-3-phosphoglycerol tetradec-7-enoyl + H2O <-> H+ + Glycerophosphoglycerol + tetradecenoate  (cytosol)
   Genes: BTM20_RS09410

105. Lysophospholipase L2 (2-acylglycerophosphoglycerol, n-C14:0) (rxn08846_c0), EC 3.1.1.5
   2-Acyl-sn-glycero-3-phosphoglycerol tetradecanoyl + H2O <-> H+ + Glycerophosphoglycerol + Myristic acid  (cytosol)
   Genes: BTM20_RS09410

106. Lysophospholipase L2 (2-acylglycerophosphoglycerol, n-C18:1) (rxn08851_c0), EC 3.1.1.5
   2-Acyl-sn-glycero-3-phosphoglycerol octadec-11-enoyl + H2O <-> H+ + Glycerophosphoglycerol + octadecenoate  (cytosol)
   Genes: BTM20_RS09410

107. Lysophospholipase L1 (2-acylglycerophosphoglycerol, n-C14:0) (periplasm) (rxn08811_c0), EC 3.1.1.5
   1-Acyl-sn-glycero-3-phosphoglycerol tetradecanoyl + H2O <-> H+ + Glycerophosphoglycerol + Myristic acid  (cytosol)
   Genes: BTM20_RS09410

108. Lysophospholipase L1 (2-acylglycerophosphoglycerol, n-C18:1) (periplasm) (rxn08816_c0), EC 3.1.1.5
   1-Acyl-sn-glycero-3-phosphoglycerol octadec-11-enoyl + H2O <-> H+ + Glycerophosphoglycerol + octadecenoate  (cytosol)
   Genes: BTM20_RS09410

109. Lysophospholipase L2 (2-acylglycerophosphoglycerol, n-C16:1) (rxn08849_c0), EC 3.1.1.5
   2-Acyl-sn-glycero-3-phosphoglycerol hexadec-9-enoyl + H2O <-> H+ + Glycerophosphoglycerol + hexadecenoate  (cytosol)
   Genes: BTM20_RS09410

110. Lysophospholipase L2 (2-acylglycerophosphoethanolamine, n-C16:1) (rxn08842_c0), EC 3.1.1.5
   2-Acyl-sn-glycero-3-phosphoethanolamine hexadec-9-enoyl + H2O <-> H+ + Glycerophosphoethanolamine + hexadecenoate  (cytosol)
   Genes: BTM20_RS09410

111. Lysophospholipase L1 (2-acylglycerophosphoethanolamine, n-C14:1) (periplasm) (rxn08805_c0), EC 3.1.1.5
   1-Acyl-sn-glycero-3-phosphoethanolamine tetradec-7-enoyl + H2O <-> H+ + Glycerophosphoethanolamine + tetradecenoate  (cytosol)
   Genes: BTM20_RS09410

112. 1-tetradecanoyl-sn-glycerol 3-phosphate O-acyltransferase (n-C14:0) (rxn08084_c0), EC 2.3.1.51
   Myristoyl-ACP + 1-tetradecanoyl-sn-glycerol 3-phosphate + H+ -> ACP + 1,2-ditetradecanoyl-sn-glycerol 3-phosphate  (cytosol)
   Genes: BTM20_RS05665 or BTM20_RS11430 or BTM20_RS13050

113. CDP-diacylglycerol synthetase (n-C14:0) (rxn08307_c0), EC 2.7.7.41
   CTP + 1,2-ditetradecanoyl-sn-glycerol 3-phosphate -> PPi + H+ + CDP-1,2-ditetradecanoylglycerol  (cytosol)
   Genes: BTM20_RS06805

114. Lactose galactohydrolase (rxn00816_c0), EC 3.2.1.108, 3.2.1.23
   LACT + H2O <-> D-Glucose + Galactose  (cytosol)
   Genes: BTM20_RS11500 or WP_131431649.1 or BTM20_RS08300 or BTM20_RS11110

115. Amylomaltase (maltohexaose) (rxn08129_c0), EC 2.4.1.25
   Maltose + Maltohexaose <-> Maltoheptaose + D-Glucose  (cytosol)
   Genes: WP_079481556.1

116. diacylglycerol kinase (n-C14:1) (rxn08296_c0), EC 2.7.1.107
   1,2-Diacyl-sn-glycerol ditetradec-7-enoyl + ATP -> 1,2-ditetradec-7-enoyl-sn-glycerol 3-phosphate + ADP  (cytosol)
   Genes: BTM20_RS05420

117. CDP-diacylglycerol synthetase (n-C14:1) (rxn08308_c0), EC 2.7.7.41
   CTP + 1,2-ditetradec-7-enoyl-sn-glycerol 3-phosphate -> CDP-1,2-ditetradec-7-enoylglycerol + PPi + H+  (cytosol)
   Genes: BTM20_RS06805

118. anteisoheptadecanoyl-Diacylglycerol kinase (rxn10254_c0), EC 2.7.1.107
   1,2-Dianteisoheptadecanoyl-sn-glycerol + ATP <-> 1,2-dianteisoheptadecanoyl-sn-glycerol 3-phosphate + ADP  (cytosol)
   Genes: BTM20_RS05420